One subsystem of 100886.0 (lanl/friendlyNets), a genome-scale metabolic model of Catenibacterium mitsuokai: 3 reactions and 5 genes.
The model file names no subsystems; reactions are grouped by the subsystem or pathway that their identifiers have in BiGG, VMH, KEGG or MetaCyc, so a group may be only a fragment of its pathway.

reaction | equation | compartment | EC | gene rule | PMID
ATP:D-fructose-6-phosphate 1-phosphotransferase | D-fructose-6-phosphate + ATP => D-fructose-1,6-bisphosphate + ADP + H+ | cytosol | 2.7.1.11 | NQ499_RS07630 [WP_006504354.1] or NQ499_RS03690 [WP_006507152.1] or NQ499_RS04630 [WP_006505577.1] or pfkA [WP_006504907.1] | -
D-fructose-1,6-bisphosphate D-glyceraldehyde-3-phosphate-lyase (glycerone-phosphate-forming) | D-fructose-1,6-bisphosphate <=> Glycerone-phosphate + Glyceraldehyde3-phosphate | cytosol | 4.1.2.13 | fba [WP_006507099.1] | -
S-(hydroxymethyl)glutathione synthase | Formaldehyde + GSH <=> S-(Hydroxymethyl)glutathione | cytosol | 4.4.1.22 | - | -

Subsystem: Methane metabolism